# Ascorbate and aldarate metabolism - Mesorhizobium sp. ANAO-SY3R2
KEGG pathway mess00053
Organism: Mesorhizobium sp. ANAO-SY3R2 (Prokaryotes > Bacteria > Alphaproteobacteria > Mesorhizobium)
Projected from a reference pathway through KEGG orthologs, so not all of it need apply to this organism.
Class: Metabolism > Carbohydrate metabolism

UDP-GlcA/GalA biosynthesis, UDP-Glc => UDP-GlcA => UDP-GalA (module M00999, complete in this genome):
1. UDP-glucose => UDP-glucuronate. UDP-glucose + H2O + 2 NAD+ <=> UDP-glucuronate + 2 NADH + 2 H+ (R00286, EC 1.1.1.22). Catalysed by UDPglucose 6-dehydrogenase: ABSY17_24075.
2. UDP-glucuronate <=> UDP-D-galacturonate (R01385, EC 5.1.3.6). Catalysed by UDP-glucuronate 4-epimerase: ABSY17_18505.

Further reactions:
  D-Glucuronolactone <=> D-Glucarate. D-Glucuronolactone + NAD+ + 2 H2O <=> D-Glucarate + NADH + H+ (R02957, EC 1.2.1.3). Catalysed by aldehyde dehydrogenase (NAD+): ABSY17_02055, ABSY17_03095, ABSY17_07050, ABSY17_07155, ABSY17_20525, ABSY17_22690.
  2,5-Dioxopentanoate <=> 2-Oxoglutarate. 2,5-Dioxopentanoate + NADP+ + H2O <=> 2-Oxoglutarate + NADPH + H+ (R00264, EC 1.2.1.26, 1.2.1.3). Catalysed by aldehyde dehydrogenase (NAD+): ABSY17_02055, ABSY17_03095, ABSY17_07050, ABSY17_07155, ABSY17_20525, ABSY17_22690; 2,5-dioxopentanoate dehydrogenase: ABSY17_02530.

Modules complete in this genome:
  UDP-GlcA/GalA biosynthesis, UDP-Glc => UDP-GlcA => UDP-GalA (M00999)
